Inositol phosphate metabolism in Chlamydomonas reinhardtii
Subsystem of C_reinhardtii_iCre1355_auto (ankueken/concordant_complexes), a genome-scale metabolic model of Chlamydomonas reinhardtii. It holds 36 reactions and 26 genes.

- ATP + 1D-myo-Inositol 1,4,5-trisphosphate => ADP + H+ + 1D-myo-Inositol 1,4,5,6-tetrakisphosphate in the nucleus. ATP:1D-myo-inositol-1,4,5-trisphosphate 6-phosphotransferase, nucleus, encoded by Cre12.g555450.t1.2.
- ATP + H+ + 1D-myo-Inositol 1,4,5,6-tetrakisphosphate => ADP + 1D-myo-Inositol 1,3,4,5,6-pentakisphosphate in the nucleus. ATP:1D-myo-Inositol 1,4,5,6-tetrakisphosphate phosphotransferase, nucleus, encoded by Cre12.g555450.t1.2.
- H2O + 1D-myo-Inositol 3,4-bisphosphate => 1D-myo-Inositol 3-phosphate + Phosphate in the nucleus. D-myo-Inositol-3,4-bisphosphate 4-phosphohydrolase, nucleus (EC 3.1.3.66), encoded by Cre17.g742000.t1.2.
- ATP + H+ + 1D-myo-Inositol 3,4,5,6-tetrakisphosphate => ADP + 1D-myo-Inositol 1,3,4,5,6-pentakisphosphate in the cytosol. inositol-tetrakisphosphate 1-kinase, encoded by Cre01.g018400.t1.1 or Cre03.g182100.t1.1.
- ATP + H+ + 1D-myo-Inositol 1,3,4,5,6-pentakisphosphate => ADP + myo-Inositol hexakisphosphate in the cytosol. inositol-pentakisphosphate 2-kinase, encoded by Cre04.g229000.t1.1.
- H2O + myo-Inositol hexakisphosphate => 2 H+ + Inositol 1,2,3,5,6-pentakisphosphate + Phosphate in the cytosol. myo-inositol-hexakisphosphate 4-phosphohydrolase (EC 3.1.3.26, 3.1.3.62), encoded by Cre13.g568600.t1.1 or Cre13.g568600.t2.1 or Cre13.g568600.t3.1.
- H2O + 1D-myo-Inositol 1,3,4,5-tetrakisphosphate => 1D-myo-Inositol 1,3,4-trisphosphate + Phosphate in the nucleus. D-myo-Inositol 1,3,4,5-tetrakisphosphate 5-phosphohydrolase, nucleus, encoded by Cre07.g352400.t1.2 or Cre13.g563550.t1.1.
- H2O + 1D-myo-Inositol 1-phosphate => myo-Inositol + Phosphate in the cytosol. 1D-myo-Inositol 1-phosphate phosphohydrolase (EC 3.1.3.25), encoded by Cre06.g278202.t1.1 or Cre02.g085900.t1.2 or Cre02.g109600.t1.2 or Cre17.g723550.t1.2.
- myo-Inositol + O2 => D-Glucuronate + H+ + H2O in the cytosol. myo-Inositol:oxygen oxidoreductase, encoded by Cre01.g025850.t1.2.
- alpha-D-glucose 6 phosphate => 1D-myo-Inositol 3-phosphate in the cytosol. myo-inositol-3-phosphate synthase (g6p-A), encoded by Cre03.g180250.t1.2.
- H2O + 1D-myo-Inositol 3-phosphate => myo-Inositol + Phosphate in the cytosol. 1D-myo-Inositol 3-phosphate phosphohydrolase (EC 3.1.3.25), encoded by Cre06.g278202.t1.1 or Cre02.g085900.t1.2 or Cre02.g109600.t1.2 or Cre17.g723550.t1.2.
- beta-D-glucose 6-phosphate => 1D-myo-Inositol 3-phosphate in the cytosol. myo-inositol-3-phosphate synthase (g6p-B) (EC 5.5.1.4), encoded by Cre03.g180250.t1.2.
- H2O + 1D-myo-Inositol 1,4,5-trisphosphate => 1D-myo-Inositol 1,4-bisphosphate + Phosphate in the nucleus. D-myo-Inositol-1,4,5-trisphosphate 5-phosphohydrolase, nucleus, encoded by Cre07.g352400.t1.2 or Cre13.g563550.t1.1.
- Coenzyme A + Malonate semialdehyde + Nicotinamide adenine dinucleotide => Acetyl-CoA + CO2 + Nicotinamide adenine dinucleotide - reduced in the mitochondria. methylmalonate-semialdehyde dehydrogenase (acylating), encoded by Cre16.g675650.t1.2.
- ATP + 1-Phosphatidyl-D-myo-inositol (1-(11Z)-octadecenoyl,2-hexadecanoyl, 18:1(11Z)/16:0) => ADP + H+ + 1-Phosphatidyl-1D-myo-inositol-4-phosphate (1-(11Z)-octadecenoyl,2-hexadecanoyl, 18:1(11Z)/16:0) in the cytosol. ATP:1-Phosphatidyl-1D-myo-inositol 4-phosphotransferase, encoded by Cre05.g245550.t1.1 or Cre06.g304650.t1.1.
- ATP + 1-Phosphatidyl-1D-myo-inositol-4-phosphate (1-(11Z)-octadecenoyl,2-hexadecanoyl, 18:1(11Z)/16:0) => ADP + H+ + 1-Phosphatidyl-1D-myo-inositol-4,5-bisphosphate (1-(11Z)-octadecenoyl,2-hexadecanoyl, 18:1(11Z)/16:0) in the cytosol. ATP:1-phosphatidyl-1D-myo-inositol-4-phosphate 5-phosphotransferase, encoded by Cre12.g523050.t1.1 or Cre06.g249950.t1.1 or Cre09.g400478.t1.1.
- H2O + 1-Phosphatidyl-1D-myo-inositol-4,5-bisphosphate (1-(11Z)-octadecenoyl,2-hexadecanoyl, 18:1(11Z)/16:0) => 1-Phosphatidyl-1D-myo-inositol-4-phosphate (1-(11Z)-octadecenoyl,2-hexadecanoyl, 18:1(11Z)/16:0) + Phosphate in the cytosol. Phosphatidyl-myo-inositol-4,5-bisphosphate 4-phosphohydrolase, encoded by Cre12.g530050.t1.2 or Cre13.g563550.t1.1.
- H2O + 1-Phosphatidyl-1D-myo-inositol-4,5-bisphosphate (1-(11Z)-octadecenoyl,2-hexadecanoyl, 18:1(11Z)/16:0) => 1,2-Diacyl-sn-glycerol (1-(11Z)-octadecenoyl,2-hexadecanoyl, 18:1(11Z)/16:0) + 2 H+ + 1D-myo-Inositol 1,4,5-trisphosphate in the cytosol. 1-Phosphatidyl-1D-myo-inositol-4,5-bisphosphate inositoltrisphosphohydrolase, encoded by Cre06.g270200.t1.1.
- ATP + 1D-myo-Inositol 1,4,5-trisphosphate => ADP + H+ + 1D-myo-Inositol 1,4,5,6-tetrakisphosphate in the cytosol. ATP:1D-myo-inositol-1,4,5-trisphosphate 6-phosphotransferase, encoded by Cre12.g555450.t1.2.
- ATP + H+ + 1D-myo-Inositol 1,4,5,6-tetrakisphosphate => ADP + 1D-myo-Inositol 1,3,4,5,6-pentakisphosphate in the cytosol. ATP:1D-myo-Inositol 1,4,5,6-tetrakisphosphate phosphotransferase, encoded by Cre12.g555450.t1.2.
- H2O + 1D-myo-Inositol 1,4,5-trisphosphate => 1D-myo-Inositol 1,4-bisphosphate + Phosphate in the cytosol. D-myo-Inositol-1,4,5-trisphosphate 5-phosphohydrolase, encoded by Cre07.g352400.t1.2 or Cre13.g563550.t1.1.
- H2O + 1D-myo-Inositol 1,4-bisphosphate => 1D-myo-Inositol 4-phosphate + Phosphate in the cytosol. D-myo-Inositol-1,4-bisphosphate 1-phosphohydrolase, encoded by Cre01.g030250.t1.2.
- H2O + 1D-myo-Inositol 4-phosphate => myo-Inositol + Phosphate in the cytosol. 1D-myo-Inositol 4-phosphate phosphohydrolase (EC 3.1.3.25), encoded by Cre06.g278202.t1.1 or Cre02.g085900.t1.2 or Cre02.g109600.t1.2 or Cre17.g723550.t1.2.
- ATP + 1-Phosphatidyl-D-myo-inositol (1-(9Z)-octadecenoyl,2-hexadecanoyl, 18:1(9Z)/16:0) => ADP + H+ + 1-Phosphatidyl-1D-myo-inositol-4-phosphate (1-(9Z)-octadecenoyl,2-hexadecanoyl, 18:1(9Z)/16:0) in the cytosol. ATP:1-Phosphatidyl-1D-myo-inositol 4-phosphotransferase, encoded by Cre05.g245550.t1.1 or Cre06.g304650.t1.1.
- ATP + 1-Phosphatidyl-1D-myo-inositol-4-phosphate (1-(9Z)-octadecenoyl,2-hexadecanoyl, 18:1(9Z)/16:0) => ADP + H+ + 1-Phosphatidyl-1D-myo-inositol-4,5-bis-phosphate (1-(9Z)-octadecenoyl,2-hexadecanoyl, 18:1(9Z)/16:0) in the cytosol. ATP:1-phosphatidyl-1D-myo-inositol-4-phosphate 5-phosphotransferase, encoded by Cre12.g523050.t1.1 or Cre06.g249950.t1.1 or Cre09.g400478.t1.1.
- H2O + 1-Phosphatidyl-1D-myo-inositol-4,5-bis-phosphate (1-(9Z)-octadecenoyl,2-hexadecanoyl, 18:1(9Z)/16:0) => 1-Phosphatidyl-1D-myo-inositol-4-phosphate (1-(9Z)-octadecenoyl,2-hexadecanoyl, 18:1(9Z)/16:0) + Phosphate in the cytosol. Phosphatidyl-myo-inositol-4,5-bisphosphate 4-phosphohydrolase, encoded by Cre12.g530050.t1.2 or Cre13.g563550.t1.1.
- H2O + 1-Phosphatidyl-1D-myo-inositol-4,5-bis-phosphate (1-(9Z)-octadecenoyl,2-hexadecanoyl, 18:1(9Z)/16:0) => 1,2-Diacyl-sn-glycerol (1-(9Z)-octadecenoyl,2-hexadecanoyl, 18:1(9Z)/16:0) + 2 H+ + 1D-myo-Inositol 1,4,5-trisphosphate in the cytosol. 1-Phosphatidyl-1D-myo-inositol-4,5-bisphosphate inositoltrisphosphohydrolase, encoded by Cre06.g270200.t1.1.
- ATP + 1-Phosphatidyl-D-myo-inositol (1-(9Z)-octadecenoyl,2-hexadecanoyl, 18:1(9Z)/16:0) => ADP + H+ + 1-Phosphatidyl-D-myo-inositol 3-phosphate (1-(9Z)-octadecenoyl,2-hexadecanoyl, 18:1(9Z)/16:0) in the cytosol. ATP:1-phosphatidyl-1D-myo-inositol 3-phosphotransferase, encoded by Cre01.g035500.t1.2.
- ATP + 1-Phosphatidyl-D-myo-inositol (1-(11Z)-octadecenoyl,2-hexadecanoyl, 18:1(11Z)/16:0) => ADP + H+ + 1-Phosphatidyl-D-myo-inositol 3-phosphate (1-(11Z)-octadecenoyl,2-hexadecanoyl, 18:1(11Z)/16:0) in the cytosol. ATP:1-phosphatidyl-1D-myo-inositol 3-phosphotransferase, encoded by Cre01.g035500.t1.2.
- ATP + 1D-myo-Inositol 1,3,4-trisphosphate => ADP + H+ + 1D-myo-Inositol 1,3,4,6-tetrakisphosphate in the cytosol. ATP:1D-myo-inositol-1,3,4-trisphosphate 6-phosphotransferase, encoded by Cre01.g018400.t1.1 or Cre03.g182100.t1.1.
- ATP + H+ + 1D-myo-Inositol 1,3,4,6-tetrakisphosphate => ADP + 1D-myo-Inositol 1,3,4,5,6-pentakisphosphate in the cytosol. inositol-tetrakisphosphate 5-kinase, encoded by Cre12.g555450.t1.2.
- H2O + 1D-myo-Inositol 3,4-bisphosphate => 1D-myo-Inositol 3-phosphate + Phosphate in the cytosol. D-myo-Inositol-3,4-bisphosphate 4-phosphohydrolase, encoded by Cre17.g742000.t1.2.
- H2O + 1D-myo-Inositol 1,3,4,5-tetrakisphosphate => 1D-myo-Inositol 1,3,4-trisphosphate + Phosphate in the cytosol. D-myo-Inositol 1,3,4,5-tetrakisphosphate 5-phosphohydrolase, encoded by Cre07.g352400.t1.2 or Cre13.g563550.t1.1.
- ATP + 1D-myo-Inositol 1,3,4-trisphosphate => ADP + H+ + 1D-myo-Inositol 1,3,4,5-tetrakisphosphate in the cytosol. inositol-tetrakisphosphate 1-kinase, encoded by Cre01.g018400.t1.1 or Cre03.g182100.t1.1.
- H2O + 1D-myo-Inositol 1,3,4,5-tetrakisphosphate => 1D-myo-Inositol 1,4,5-trisphosphate + Phosphate in the cytosol. D-myo-Inositol 1,3,4,5-tetrakisphosphate 3-phosphohydrolase, encoded by Cre13.g568600.t1.1 or Cre13.g568600.t2.1 or Cre13.g568600.t3.1.
- H2O + 1D-myo-Inositol 1,3,4-trisphosphate => 1D-myo-Inositol 3,4-bisphosphate + Phosphate in the cytosol. D-myo-Inositol 1,3,4-trisphosphate 1-phosphohydrolase, encoded by Cre01.g030250.t1.2.

Genes: Cre01.g018400.t1.1, Cre03.g182100.t1.1, Cre12.g555450.t1.2, Cre17.g742000.t1.2, Cre04.g229000.t1.1, Cre07.g352400.t1.2, Cre13.g563550.t1.1, Cre01.g030250.t1.2, Cre06.g278202.t1.1, Cre02.g085900.t1.2, Cre02.g109600.t1.2, Cre17.g723550.t1.2, Cre03.g180250.t1.2, Cre13.g568600.t1.1, Cre13.g568600.t2.1, Cre13.g568600.t3.1, Cre01.g025850.t1.2, Cre16.g675650.t1.2, Cre05.g245550.t1.1, Cre06.g304650.t1.1, Cre12.g523050.t1.1, Cre06.g249950.t1.1, Cre09.g400478.t1.1, Cre12.g530050.t1.2, Cre06.g270200.t1.1, Cre01.g035500.t1.2